Murein Recycling in an organism or community that the file does not name
Subsystem of LF_bin_16_pep (JianfengLiu1/Biohydrogen_GEMs_iMeta), a genome-scale metabolic model of an organism or community that the file does not name. It holds 9 reactions and 2 genes.
The model file names no subsystems; reactions are grouped by the subsystem or pathway that their identifiers have in BiGG, VMH, KEGG or MetaCyc, so a group may be only a fragment of its pathway.

- H2O + Two disacharide linked murein units, pentapeptide crosslinked tetrapeptide (A2pm->D-ala) (middle of chain) -> Two linked disacharide pentapeptide and tetrapeptide murein units (uncrosslinked, middle of chain) in the periplasm. Murein D,D-endopeptidase (murein5px4p) (periplasm), no gene assigned. MetaNetX MNXR101436.
- H2O + Two disacharide linked murein units, pentapeptide corsslinked tripeptide (A2pm->A2pm) (middle of chain) -> Two linked disacharide pentapeptide and tripeptide murein units (uncrosslinked, middle of chain) in the periplasm. Murein L,D-endopeptidase (murein5px3p) (periplasm), encoded by LF_bin_16_GM000835 or LF_bin_16_GM001500. MetaNetX MNXR143243.
- Two linked disacharide tetrapeptide and tripeptide murein units (uncrosslinked, middle of chain) -> N-Acetyl-D-glucosamine(anhydrous)N-Acetylmuramyl-tripeptide + N-Acetyl-D-glucosamine(anhydrous)N-Acetylmuramyl-tetrapeptide in the periplasm. Murein lytic transglycosylase (murein4p3p) (periplasm), no gene assigned. MetaNetX MNXR143246.
- N-Acetyl-D-glucosamine(anhydrous)N-Acetylmuramyl-tripeptide + H2O -> L-alanine-D-glutamate-meso-2,6-diaminoheptanedioate + N-Acetyl-D-glucosamine(anhydrous)N-Acetylmuramic acid in the periplasm. N-Acetyl-D-glucosamine(anhydrous)N-Acetylmuramyl-tripeptide amidase (periplasm), no gene assigned. MetaNetX MNXR95543.
- N-Acetyl-D-glucosamine(anhydrous)N-Acetylmuramic acid [periplasm] + H+ [periplasm] -> N-Acetyl-D-glucosamine(anhydrous)N-Acetylmuramic acid [cytosol] + H+ [cytosol]. GlcNAc-anhMurNAc transport in via proton symport (periplasm), no gene assigned. MetaNetX MNXR95555.
- N-Acetyl-D-glucosamine(anhydrous)N-Acetylmuramic acid + H2O -> N-Acetyl-D-glucosamine + 1,6-anhydrous-N-Acetylmuramate in the cytosol. N-Acetyl-D-glucosamine(anhydrous)N-Acetylmuramyl beta -1,4-N-acetylglucosaminidase, no gene assigned. MetaNetX MNXR95550.
- N-Acetyl-D-glucosamine + ATP -> N-Acetyl-D-glucosamine 6-phosphate + ADP + H+ in the cytosol. N-acetylglucosamine kinase (EC 2.7.1.59), no gene assigned. Rhea 17417, 17418; KEGG R01201; MetaNetX MNXR95249.
- 1,6-anhydrous-N-Acetylmuramate + ATP + H2O -> N-acetylmuramate 6-phosphate + ADP + H+ in the cytosol. 1,6-anhydrous-N-Acetylmuramate kinase, no gene assigned. MetaNetX MNXR95840.
- N-Acetyl-D-glucosamine(anhydrous)N-Acetylmuramyl-tetrapeptide + H2O -> D-Alanine + N-Acetyl-D-glucosamine(anhydrous)N-Acetylmuramyl-tripeptide in the periplasm. N-Acetyl-D-glucosamine(anhydrous)N-Acetylmuramyl-tetrapeptide L,D-carboxypeptidase (periplasmic), no gene assigned. MetaNetX MNXR95547.

Genes: LF_bin_16_GM000835, LF_bin_16_GM001500